One subsystem of AGORA2 Streptococcus agalactiae LMG 15085, a genome-scale metabolic model of Streptococcus agalactiae LMG 15085, version 2.01: 171 reactions and 2 genes.

reaction | equation | compartment | EC | gene rule | PMID
1-hydroxy S-ibuprofen beta-glucuronidase | 1-hydroxy S-ibuprofen-glucuronide + H2O → 1-hydroxy S-ibuprofen + D-glucuronate + H+ | cytosol | - | 1154819.3.1067_56.peg | -
1-OH-midazolam-glucuronide beta-glucuronidase | 1-OH-midazolam-glucuronide + H2O → 1-OH-midazolam + D-glucuronate | cytosol | - | 1154819.3.1067_56.peg | -
2-hydroxy-atorvastatin-acyl-glucuronide beta-glucuronidase | 2-hydroxy-atorvastatin-acyl-glucuronide + H2O → 2-hydroxy-atorvastatin-acid / ortho-hydroxy-atorvastatin acid + D-glucuronate + H+ | cytosol | - | 1154819.3.1067_56.peg | -
2-hydroxy-atorvastatin-lactone-glucuronide beta-glucuronidase | 2-hydroxy-atorvastatin-lactone-glucuronide + H2O → 2-hydroxy-atorvastatin-lactone / ortho-hydroxy-atorvastatin lactone + D-glucuronate | cytosol | - | 1154819.3.1067_56.peg | -
2-hydroxy-S-ibuprofen beta-glucuronidase | 2-hydroxy S-ibuprofen-glucuronide + H2O → 2-hydroxy-S-ibuprofen + D-glucuronate + H+ | cytosol | - | 1154819.3.1067_56.peg | -
2-Hydroxy Carbamazepine Glucuronide beta-glucuronidase | 2-Hydroxy Carbamazepine Glucuronide + H2O → 2-Hydroxycarbamazepine + D-glucuronate | cytosol | - | 1154819.3.1067_56.peg | -
2-Hydroxymetronidazole Glucuronide beta-glucuronidase | 2-Hydroxymetronidazole Glucuronide + H2O → 2-Hydroxymetronidazole + D-glucuronate | cytosol | - | 1154819.3.1067_56.peg | -
3-hydroxy S-ibuprofen beta-glucuronidase | 3-hydroxy S-ibuprofen-glucuronide + H2O → 3-hydroxy S-ibuprofen + D-glucuronate + H+ | cytosol | - | 1154819.3.1067_56.peg | -
3-Hydroxy Carbamazepine Glucuronide beta-glucuronidase | 3-Hydroxy Carbamazepine Glucuronide + H2O → 3-Hydroxycarbamazepine + D-glucuronate | cytosol | - | 1154819.3.1067_56.peg | -
3-Hydroxydesloratadine Glucuronide beta-glucuronidase | 3-Hydroxydesloratadine Glucuronide + H2O → 3-Hydroxydesloratadine + D-glucuronate | cytosol | - | 1154819.3.1067_56.peg | -
3-Hydroxy N-Desethylamiodarone Glucuronide (3-Hydroxy_MDEA_Glc) (M15) beta-glucuronidase | 3-Hydroxy N-Desethylamiodarone Glucuronide (3-Hydroxy_MDEA_Glc) (M15) + H2O → 3-Hydroxy N-Desethylamiodarone (3-Hydroxy_MDEA) (M8) + D-glucuronate | cytosol | - | 1154819.3.1067_56.peg | -
3-Hydroxymorphinan O-Glucuronide beta-glucuronidase | 3-Hydroxymorphinan O-Glucuronide + H2O → 3-Hydroxymorphinan + D-glucuronate | cytosol | - | 1154819.3.1067_56.peg | -
4-Dehydroxytempol 1-O-Glucuronide beta-glucuronidase | 4-Dehydroxytempol 1-O-Glucuronide + H2O → 4-Dehydroxytempol + D-glucuronate + H+ | cytosol | - | 1154819.3.1067_56.peg | -
4-OH-midazolam-glucuronide beta-glucuronidase | 4-OH-midazolam-glucuronide + H2O → 4-OH-midazolam + D-glucuronate | cytosol | - | 1154819.3.1067_56.peg | -
4-Hydroxydiclofenac Glucuronide beta-glucuronidase | 4-Hydroxydiclofenac Glucuronide + H2O → 4-Hydroxydiclofenac + D-glucuronate + H+ | cytosol | - | 1154819.3.1067_56.peg | -
4-Hydroxybenzyl Ketoprofen Glucuronide beta-glucuronidase | 4-Hydroxybenzyl Ketoprofen Glucuronide + H2O → 4-Hydroxybenzyl Ketoprofen + D-glucuronate + H+ | cytosol | - | 1154819.3.1067_56.peg | -
4-Hydroxy Levamisole Glucuronide beta-glucuronidase | 4-Hydroxy Levamisole Glucuronide + H2O → 4-Hydroxy Levamisole (M1) + D-glucuronate | cytosol | - | 1154819.3.1067_56.peg | -
4-Hydroxymethamphetamine Glucuronide beta-glucuronidase | 4-Hydroxymethamphetamine Glucuronide + H2O → 4-Hydroxymethamphetamine + D-glucuronate + H+ | cytosol | - | 1154819.3.1067_56.peg | -
4-Hydroxypropranolol Glucuronide beta-glucuronidase | 4-Hydroxypropranolol Glucuronide + H2O → 4-Hydroxypropanolol + D-glucuronate | cytosol | - | 1154819.3.1067_56.peg | -
4-Hydroxy Triazolam Glucuronide beta-glucuronidase | 4-Hydroxy Triazolam Glucuronide + H2O → 4-Hydroxytriazolam + D-glucuronate | cytosol | - | 1154819.3.1067_56.peg | -
4-Hydroxyvoriconazole Glucuronide beta-glucuronidase | 4-Hydroxyvoriconazole Glucuronide + H2O → 4-Hydroxyvoriconazole + D-glucuronate + H+ | cytosol | - | 1154819.3.1067_56.peg | -
5-hydroxy-fluvastatin-glucuronide beta-glucuronidase | 5-hydroxy-fluvastatin-glucuronide + H2O → 5-hydroxy-fluvastatin + D-glucuronate | cytosol | - | 1154819.3.1067_56.peg | -
5-Hydroxy-Sulfapyridine-O-Glucuronide beta-glucuronidase | 5-Hydroxy-Sulfapyridine-O-Glucuronide + H2O → 5-Hydroxy-Sulfapyridine + D-glucuronate + H+ | cytosol | - | 1154819.3.1067_56.peg | -
6-beta-OH-gliclazide-glucuronide beta-glucuronidase | 6-beta-OH-gliclazide-glucuronide + H2O → 6-beta-OH-gliclazide + D-glucuronate | cytosol | - | 1154819.3.1067_56.peg | -
6-hydroxy-fluvastatin-glucuronide beta-glucuronidase | 6-hydroxy-fluvastatin-glucuronide + H2O → 6-hydroxy-fluvastatin + D-glucuronate | cytosol | - | 1154819.3.1067_56.peg | -
7-beta-OH-gliclazide beta-glucuronidase | 7-beta-OH-gliclazide-glucuronide + H2O → 7-beta-OH-gliclazide + D-glucuronate | cytosol | - | 1154819.3.1067_56.peg | -
7-hydroxy-Efavirenz Glucuronide beta-glucuronidase | 7-hydroxy-Efavirenz Glucuronide + H2O → 7-hydroxy-Efavirenz + D-glucuronate + H+ | cytosol | - | 1154819.3.1067_56.peg | -
8 14-Dihydroxyefavirenz Glucuronide beta-glucuronidase | 8,14-Dihydroxyefavirenz Glucuronide + H2O → 8,14-Dihydroxyefavirenz + D-glucuronate + H+ | cytosol | - | 1154819.3.1067_56.peg | -
8-hydroxy-Efavirenz Glucuronide beta-glucuronidase | 8-hydroxy-Efavirenz Glucuronide + H2O → 8-hydroxy-Efavirenz + D-glucuronate + H+ | cytosol | - | 1154819.3.1067_56.peg | -
Acetaminophen glucuronide beta-glucuronidase | Acetaminophen glucuronide + H2O → acetaminophen/ paracetamol + D-glucuronate | cytosol | - | 1154819.3.1067_56.peg | -
Acetaminophen Glucuronide beta-glucuronidase | Acetaminophen Glucuronide + H2O → acetaminophen/ paracetamol + D-glucuronate | cytosol | - | 1154819.3.1067_56.peg | -
Acetyl 4-Aminobenzoylglycine Glucuronide beta-glucuronidase | Acetyl 4-Aminobenzoylglycine Glucuronide + H2O → Acetyl 4-Aminobenzoylglycine + D-glucuronate | cytosol | - | 1154819.3.1067_56.peg | -
4-Hydroxyalprazolam Glucuronide beta-glucuronidase | 4-Hydroxyalprazolam Glucuronide + H2O → 4-Hydroxyalprazolam + D-glucuronate | cytosol | - | 1154819.3.1067_56.peg | -
Alpha-Hydroxyalprazolam Glucuronide beta-glucuronidase | Alpha-Hydroxyalprazolam Glucuronide + H2O → Alpha-Hydroxyalprazolam + D-glucuronate | cytosol | - | 1154819.3.1067_56.peg | -
Desmethylalfentanil Glucuronide (AM14 Glucuronide) beta-glucuronidase | Desmethylalfentanil Glucuronide (AM14 Glucuronide) + H2O → Desmethylalfentanil (AM14) + D-glucuronate + H+ | cytosol | - | 1154819.3.1067_56.peg | -
AM1c-glucuronide (cyclosporine) beta-glucuronidase | AM1c-glucuronide (cyclosporine) + H2O → AM1c (cyclosporine) + D-glucuronate | cytosol | - | 1154819.3.1067_56.peg | -
N-(4-Hydroxyphenyl)Propanamide Glucuronide (AM5 Glucuronide) beta-glucuronidase | N-(4-Hydroxyphenyl)Propanamide Glucuronide (AM5 Glucuronide) + H2O → N-(4-Hydroxyphenyl)Propanamide (AM5) + D-glucuronate + H+ | cytosol | - | 1154819.3.1067_56.peg | -
Desmethylnoralfentanil Glucuronide (AM6 Glucuronide) beta-glucuronidase | Desmethylnoralfentanil Glucuronide (AM6 Glucuronide) + H2O → Desmethylnoralfentanil (AM6) + D-glucuronate + H+ | cytosol | - | 1154819.3.1067_56.peg | -
Carboxylamiodarone Glucuronide (M19) beta-glucuronidase | Carboxylamiodarone Glucuronide (M19) + H2O → Carboxylamiodarone (M12) + D-glucuronate + H+ | cytosol | - | 1154819.3.1067_56.peg | -
Amiodarone Glucuronide (M16) beta-glucuronidase | Amiodarone Glucuronide (M16) + H2O → Amiodarone + D-glucuronate + H+ | cytosol | - | 1154819.3.1067_56.peg | -
Amantadine M6 Glucuronide beta-glucuronidase | Amantadine M6 Glucuronide + H2O → Oxidation Product Of M3 M6 + D-glucuronate | cytosol | - | 1154819.3.1067_56.peg | -
4-Aminobenzoylglycine Glucuronide beta-glucuronidase | 4-Aminobenzoylglycine Glucuronide + H2O → 4-Aminobenzoylglycine + D-glucuronate | cytosol | - | 1154819.3.1067_56.peg | -
atorvastatin-acyl-glucuronide / G2 beta-glucuronidase | atorvastatin-acyl-glucuronide / G2 → atorvastatin-lactone + D-glucuronate | cytosol | - | 1154819.3.1067_56.peg | -
atorvastatin-ether-glucuronide -G1 beta-glucuronidase | atorvastatin-ether-glucuronide -G1 + 2 H2O → atorvastatin-acid + 2 D-glucuronate | cytosol | - | 1154819.3.1067_56.peg | -
atorvastatin-lactone-ether-glucuronide / G3 beta-glucuronidase | atorvastatin-lactone-ether-glucuronide / G3 + H2O → atorvastatin-lactone + D-glucuronate | cytosol | - | 1154819.3.1067_56.peg | -
Bis-(P-Hydroxy-Phenyl)-Pyridyl-2-Methane Glucuronide beta-glucuronidase | Bis-(P-Hydroxy-Phenyl)-Pyridyl-2-Methane Glucuronide + H2O → (Bis-(P-Hydroxyphenyl)-Pyridyl-2-Methane + D-glucuronate + H+ | cytosol | - | 1154819.3.1067_56.peg | -
BILR M10 beta-glucuronidase | BILR M10 + H2O → BILR 355 + D-glucuronate + H+ | cytosol | - | 1154819.3.1067_56.peg | -
BILR M12 beta-glucuronidase | BILR M12 + H2O → BILR M7 + D-glucuronate + H+ | cytosol | - | 1154819.3.1067_56.peg | -
BILR M15 beta-glucuronidase | BILR M15 + H2O → BILR M14 + D-glucuronate + H+ | cytosol | - | 1154819.3.1067_56.peg | -
BILR M16 beta-glucuronidase | BILR M16 + H2O → BILR 355 + D-glucuronate + H+ | cytosol | - | 1154819.3.1067_56.peg | -
Bosentan Glucuronide beta-glucuronidase | Bosentan Glucuronide + H2O → Bosentan + D-glucuronate + H+ | cytosol | - | 1154819.3.1067_56.peg | -
Benzoic Acid Glucuronide beta-glucuronidase | Benzoic Acid Glucuronide + H2O → benzoate + D-glucuronate + H+ | cytosol | - | 1154819.3.1067_56.peg | -
S-carboxy ibuprofen beta-glucuronidase | S-carboxy ibuprofen glucuronide + H2O → S-carboxy ibuprofen + D-glucuronate + H+ | cytosol | - | 1154819.3.1067_56.peg | -
Carbamazepine Glucuronide beta-glucuronidase | Carbamazepine Glucuronide + H2O → Carbamazepine + D-glucuronate | cytosol | - | 1154819.3.1067_56.peg | -
CD6168 Glucuronide beta-glucuronidase | CD6168 Glucuronide + H2O → CD6168 + D-glucuronate + 2 H+ | cytosol | - | 1154819.3.1067_56.peg | -
Chloramphenicol 3-Glucuronide beta-glucuronidase | Chloramphenicol 3-Glucuronide + H2O → Chloramphenicol + D-glucuronate | cytosol | - | 1154819.3.1067_56.peg | -
Carboxycelecoxib Glucuronide beta-glucuronidase | Carboxycelecoxib Glucuronide + H2O → Carboxycelecoxib + D-glucuronate + H+ | cytosol | - | 1154819.3.1067_56.peg | -
Celecoxib Glucuronide beta-glucuronidase | Celecoxib Glucuronide + H2O → Celecoxib + D-glucuronate | cytosol | - | 1154819.3.1067_56.peg | -
Clopidogrel Acyl-Beta-D-Glucuronide beta-glucuronidase | Clopidogrel Acyl-Beta-D-Glucuronide + H2O → Clopidogrel Carboxylic Acid + D-glucuronate | cytosol | - | 1154819.3.1067_56.peg | -
cerivastatin-M1-glucuronide beta-glucuronidase | cerivastatin-M1-glucuronide + H2O → cerivastatin-M1 + D-glucuronate | cytosol | - | 1154819.3.1067_56.peg | -
cerivastatin-M23-glucuronide beta-glucuronidase | cerivastatin-M23-glucuronide + H2O → cerivastatin-M23 + D-glucuronate | cytosol | - | 1154819.3.1067_56.peg | -
Deaminated Amiodarone Glucuronide (M14) beta-glucuronidase | Deaminated Amiodarone Glucuronide (M14) + H2O → Deaminated Amiodarone (M5) + D-glucuronate | cytosol | - | 1154819.3.1067_56.peg | -
Diclofenac Acyl Glucuronide beta-glucuronidase | Diclofenac Acyl Glucuronide + H2O → Diclofenac + D-glucuronate + H+ | cytosol | - | 1154819.3.1067_56.peg | -
Di-N-Desethylamiodarone Glucuronide Conjugate (DDEA_Glc) beta-glucuronidase | Di-N-Desethylamiodarone Glucuronide Conjugate (DDEA_Glc) + H2O → Di-N-Desethylamiodarone (DDEA) + D-glucuronate | cytosol | - | 1154819.3.1067_56.peg | -
Desmethylastemozole Glucuronide beta-glucuronidase | Desmethylastemozole Glucuronide + H2O → Desmethylastemizole + D-glucuronate | cytosol | - | 1154819.3.1067_56.peg | -
Cytidine Deaminase (Gemcitabine) | Gemcitabine + H2O + H+ → 2,2-Difluorodeoxyuridine + Ammonium | cytosol | - | 1154819.3.1718.peg | -
Digoxin 16-Glucuronide beta-glucuronidase | Digoxin 16-Glucuronide + H2O → Digoxin + D-glucuronate + H+ | cytosol | - | 1154819.3.1067_56.peg | -
Deleobuvir Glucuronide beta-glucuronidase | Deleobuvir Glucuronide + H2O → Deleobuvir + D-glucuronate + 2 H+ | cytosol | - | 1154819.3.1067_56.peg | -
Donepezil Metabolite M11 beta-glucuronidase | Donepezil Metabolite M11 + H2O → 6-O-Desmethyldonepezil + D-glucuronate | cytosol | - | 1154819.3.1067_56.peg | -
Donepezil Metabolite M12 beta-glucuronidase | Donepezil Metabolite M12 + H2O → 5-O-Desmethyl Donepezil + D-glucuronate | cytosol | - | 1154819.3.1067_56.peg | -
Donepezil Metabolite M13 beta-glucuronidase | Donepezil Metabolite M13 + H2O → Donepezil Metabolite M9 + D-glucuronate | cytosol | - | 1154819.3.1067_56.peg | -
Donepezil Metabolite M14 beta-glucuronidase | Donepezil Metabolite M14 + H2O → Donepezil Metabolite M9 + D-glucuronate | cytosol | - | 1154819.3.1067_56.peg | -
Etravarine Dihydroxylated Glucuronide beta-glucuronidase | Etravarine Dihydroxylated Glucuronide + H2O → Etravarine Dihydroxylated (M4, M5, M6) + D-glucuronate + H+ | cytosol | - | 1154819.3.1067_56.peg | -
Dihydroxyvoriconazole Glucuronide beta-glucuronidase | Dihydroxyvoriconazole Glucuronide + H2O → Dihydroxyvoriconazole + D-glucuronate + H+ | cytosol | - | 1154819.3.1067_56.peg | -
Dextrorphan O-Glucuronide beta-glucuronidase | Dextrorphan O-Glucuronide + H2O → Dextrorphan + D-glucuronate + H+ | cytosol | - | 1154819.3.1067_56.peg | -
Efavirenz Glucuronide beta-glucuronidase | Efavirenz Glucuronide + H2O → Efavirenz + D-glucuronate + H+ | cytosol | - | 1154819.3.1067_56.peg | -
Eltrombopag Glucuronide (M2) beta-glucuronidase | Eltrombopag Glucuronide (M2) + H2O → Eltrombopag + D-glucuronate + H+ | cytosol | - | 1154819.3.1067_56.peg | -
Eltrombopag M4 (Glucuronide Conjugate) beta-glucuronidase | Eltrombopag M4 (Glucuronide Conjugate) + H2O → D-glucuronate + H+ + Sb_Y (Intermediate Of M4) | cytosol | - | 1154819.3.1067_56.peg | -
Estradiol-17-glucuronide beta-glucuronidase | 17beta-estradiol 3-glucosiduronic acid + H2O → Estradiol c + D-glucuronate + H+ | cytosol | - | 1154819.3.1067_56.peg | -
Estriol-16-glucuronide beta-glucuronidase | 16-Glucuronide-estriol + H2O → Estriol c + D-glucuronate + H+ | cytosol | - | 1154819.3.1067_56.peg | -
Estrone-3-glucuronide beta-glucuronidase | estrone 3-glucosiduronic acid + H2O → Estrone cytosol + D-glucuronate + H+ | cytosol | - | 1154819.3.1067_56.peg | -
Ezetimibe Glucuronide beta-glucuronidase | Ezetimibe Glucuronide + H2O → Ezetimibe + D-glucuronate | cytosol | - | 1154819.3.1067_56.peg | -
fluvstatin-glucuronide beta-glucuronidase | fluvstatin-glucuronide + H2O → fluvastatin + D-glucuronate | cytosol | - | 1154819.3.1067_56.peg | -
des-isopropyl-dihydro-fluvastatin-tetranor-glucuronide beta-glucuronidase | des-isopropyl-dihydro-fluvastatin-tetranor-glucuronide + H2O → des-isopropyl-dihydro-fluvastatin-tetranor + D-glucuronate | cytosol | - | 1154819.3.1067_56.peg | -
Galantamine Glucuronide beta-glucuronidase | Galantamine Glucuronide + H2O → D-glucuronate + Galantamine | cytosol | - | 1154819.3.1067_56.peg | -
Gemfibrozil 1-O-Beta-Glucuronide beta-glucuronidase | Gemfibrozil 1-O-Beta-Glucuronide + H2O → D-glucuronate + Gemfibrozil + H+ | cytosol | - | 1154819.3.1067_56.peg | -
M3 Glucuronide beta-glucuronidase | M3 Glucuronide + H2O → D-glucuronate + Gemfibrozil M3 (Benzoic Acid Metabolite) + H+ | cytosol | - | 1154819.3.1067_56.peg | -
M2 Glucuronide beta-glucuronidase | M2 Glucuronide + H2O → D-glucuronate + Gemfibrozil M2 (Benzyl Alcohol Metabolite) + H+ | cytosol | - | 1154819.3.1067_56.peg | -
M1 Glucuronide beta-glucuronidase | M1 Glucuronide + H2O → D-glucuronate + Gemfibrozil M1 (4-Ring Hydroxylated Metabolite) + H+ | cytosol | - | 1154819.3.1067_56.peg | -
glucuronide-thiomethyl-acetaminophen conjugate beta-glucuronidase | glucuronide-thiomethyl-acetaminophen conjugate + H2O → D-glucuronate + thiomethyl-conjugate-acetaminophen | cytosol | - | 1154819.3.1067_56.peg | -
Hesperetin 3 7-Diglucuronide beta-glucuronidase | H2O + Hesperetin 3,7-Diglucuronide → D-glucuronate + Hesperetin 7-O-Glucuronide (Aglycone Of Hesperidin) | cytosol | - | 1154819.3.1067_56.peg | -
Hesperetin 7-O-Glucuronide (Aglycone Of Hesperidin) beta-glucuronidase | H2O + Hesperetin 7-O-Glucuronide (Aglycone Of Hesperidin) → D-glucuronate + Hesperetin | cytosol | - | 1154819.3.1067_56.peg | -
Hesperetin 3 7-Diglucuronide beta-glucuronidase | H2O + Hesperetin 3,7-Diglucuronide → D-glucuronate + Hesperetin 3-O-Glucuronide (Aglycone Of Hesperidin) | cytosol | - | 1154819.3.1067_56.peg | -
Hesperetin 3-O-Glucuronide (Aglycone Of Hesperidin) beta-glucuronidase | H2O + Hesperetin 3-O-Glucuronide (Aglycone Of Hesperidin) → D-glucuronate + Hesperetin | cytosol | - | 1154819.3.1067_56.peg | -
Hesperetin 3-O-Glucuronide 7-Sulfate beta-glucuronidase | H2O + Hesperetin 3-O-Glucuronide 7-Sulfate → D-glucuronate + H+ + Hesperetin 7-O-Sulfate | cytosol | - | 1154819.3.1067_56.peg | -
Hesperetin 7-O-Glucuronide 3-Sulfate beta-glucuronidase | H2O + Hesperetin 7-O-Glucuronide 3-Sulfate → D-glucuronate + H+ + Hesperetin 3-O-Sulfate | cytosol | - | 1154819.3.1067_56.peg | -
ibuprofen acyl glucuronide beta-glucuronidase | H2O + ibuprofen acyl glucuronide → D-glucuronate + H+ + ibuprofen-S | cytosol | - | 1154819.3.1067_56.peg | -
Indomethacin Glucuronide beta-glucuronidase | H2O + Indomethacin Glucuronide → D-glucuronate + H+ + Indomethacin | cytosol | - | 1154819.3.1067_56.peg | -
Indanyl Glucuronide M1 beta-glucuronidase | H2O + Indanyl Glucuronide M1 → D-glucuronate + H+ + Indinavir | cytosol | - | 1154819.3.1067_56.peg | -
Isosorbide 5-Mononitrate 2-Beta-D-Glucuronide beta-glucuronidase | H2O + Isosorbide 5-Mononitrate 2-Beta-D-Glucuronide → D-glucuronate + Isosorbide 5-Mononitrate | cytosol | - | 1154819.3.1067_56.peg | -
Ketoprofen Glucuronide beta-glucuronidase | H2O + Ketoprofen Glucuronide → D-glucuronate + H+ + Ketoprofen (2-(3-Benzoylphenyl)Propionic Acid) | cytosol | - | 1154819.3.1067_56.peg | -
Losartan-N1-glucuronide beta-glucuronidase | H2O + Losartan-N1-glucuronide → D-glucuronate + H+ + Losartan | cytosol | - | 1154819.3.1067_56.peg | -
Losartan-M4 (glucuronide derivative) beta-glucuronidase | H2O + Losartan-M4 (glucuronide derivative) → D-glucuronate + H+ + Losartan-E3174/ losartan-M6 | cytosol | - | 1154819.3.1067_56.peg | -
Losartan-N2-glucuronide / Losartan-M7 beta-glucuronidase | H2O + Losartan-N2-glucuronide / Losartan-M7 → D-glucuronate + H+ + Losartan | cytosol | - | 1154819.3.1067_56.peg | -
Midazolam-glucuronide beta-glucuronidase | H2O + Midazolam-Glucuronide → D-glucuronate + H+ + Midazolam | cytosol | - | 1154819.3.1067_56.peg | -
Midazolam Glucuronide beta-glucuronidase | H2O + Midazolam Glucuronide → D-glucuronate + Midazolam | cytosol | - | 1154819.3.1067_56.peg | -
Misonidazole Glucuronide beta-glucuronidase | H2O + Misonidazole Glucuronide → D-glucuronate + Misonidazole | cytosol | - | 1154819.3.1067_56.peg | -
Morphine 3-Glucuronide beta-glucuronidase | H2O + Morphine 3-Glucuronide → D-glucuronate + H+ + Morphine | cytosol | - | 1154819.3.1067_56.peg | -
Morphine 6-Glucuronide beta-glucuronidase | H2O + Morphine 6-Glucuronide → D-glucuronate + H+ + Morphine | cytosol | - | 1154819.3.1067_56.peg | -
Metronidazole Beta-D-Glucuronide beta-glucuronidase | H2O + Metronidazole Beta-D-Glucuronide → D-glucuronate + Metronidazole | cytosol | - | 1154819.3.1067_56.peg | -
Nisoldipine (M5) Glucuronide beta-glucuronidase | H2O + Nisoldipine (M5) Glucuronide → D-glucuronate + H+ + Nisoldipine (M5) | cytosol | - | 1154819.3.1067_56.peg | -
Norverapamil Glucuronide beta-glucuronidase | H2O + H+ + Norverapamil Glucuronide → D-glucuronate + Norverapamil | cytosol | - | 1154819.3.1067_56.peg | -
N-Hydroxylated Phenacetin Glucuronide beta-glucuronidase | N-Hydroxylated Phenacetin Glucuronide + H2O → N-Hydroxylated Phenacetin + D-glucuronate | cytosol | - | 1154819.3.1067_56.peg | -
O-Desmethylepigalantamine Glucuronide beta-glucuronidase | H2O + O-Desmethylepigalantamine Glucuronide → D-glucuronate + O-Desmethylepigalantamine | cytosol | - | 1154819.3.1067_56.peg | -
O-Desmethylgalantamine Glucuronide beta-glucuronidase | H2O + O-Desmethylgalantamine Glucuronide → D-glucuronate + O-Desmethylgalantamine | cytosol | - | 1154819.3.1067_56.peg | -
Etravarine Monohydroxylated Glucuronide (M7) beta-glucuronidase | H2O + Etravarine Monohydroxylated Glucuronide (M7) → D-glucuronate + H+ + Etravarine Monohydroxylated (M1, M2, M3) | cytosol | - | 1154819.3.1067_56.peg | -
Phenobarbital O-Glucuronide beta-glucuronidase | H2O + Phenobarbital O-Glucuronide → D-glucuronate + P-Hydroxyphenobarbital | cytosol | - | 1154819.3.1067_56.peg | -
3-(3-Hydroxyphenyl)Propionate Glucuronide beta-glucuronidase | H2O + 3-(3-Hydroxyphenyl)Propionate Glucuronide → D-glucuronate + p-hydroxyphenylpropionic acid | cytosol | - | 1154819.3.1067_56.peg | -
Phenacetin Glucuronide beta-glucuronidase | H2O + Phenacetin Glucuronide → N-Hydroxylated Phenacetin + D-glucuronate | cytosol | - | 1154819.3.1067_56.peg | -
Probenecid Acyl Beta-D-Glucuronide beta-glucuronidase | H2O + Probenecid Acyl Beta-D-Glucuronide → D-glucuronate + H+ + Probenecid | cytosol | - | 1154819.3.1067_56.peg | -
Prontosil Glucuronide beta-glucuronidase | H2O + Prontosil Glucuronide → D-glucuronate + Prontosil | cytosol | - | 1154819.3.1067_56.peg | -
Propranolol Glucuronide beta-glucuronidase | H2O + Propranolol Glucuronide → D-glucuronate + Propranolol | cytosol | - | 1154819.3.1067_56.peg | -
Paroxetine Mii Glucuronide beta-glucuronidase | H2O + Paroxetine Mii Glucuronide → D-glucuronate + H+ + Paroxetine Mii | cytosol | - | 1154819.3.1067_56.peg | -
Paroxetine Mi Glucuronide beta-glucuronidase | H2O + Paroxetine Mi Glucuronide → D-glucuronate + H+ + Paroxetine Mi | cytosol | - | 1154819.3.1067_56.peg | -
pitavastatin-glucuronide beta-glucuronidase | 2 H2O + pitavastatin-glucuronide → 2 D-glucuronate + 2 H+ + pitavastatin | cytosol | - | 1154819.3.1067_56.peg | -
pravastatin glucuronide beta-glucuronidase | H2O + pravastatin glucuronide → D-glucuronate + pravastatin | cytosol | - | 1154819.3.1067_56.peg | -
Lactam N-Glucuronide Of R406 beta-glucuronidase | H2O + Lactam N-Glucuronide Of R406 → D-glucuronate + H+ + R406 | cytosol | - | 1154819.3.1067_56.peg | -
Glucuronide R529 beta-glucuronidase | H2O + Glucuronide R529 → D-glucuronate + H+ + R529 | cytosol | - | 1154819.3.1067_56.peg | -
Regorafenib-glucuronide beta-glucuronidase | H2O + regorafenib-N-ß-glucuronide → D-glucuronate + H+ + Regorafenib | cytosol | - | 1154819.3.1067_56.peg | -
Repaglinide Acyl-Beta-D-Glucuronide beta-glucuronidase | H2O + Repaglinide Acyl-Beta-D-Glucuronide → D-glucuronate + H+ + Repaglinide | cytosol | - | 1154819.3.1067_56.peg | -
SKF 104557 Carbamyl Glucuronide beta-glucuronidase | H2O + SKF 104557 Carbamyl Glucuronide → CO2 + D-glucuronate + H+ + SKF 104557 (N-Despropyl Ropinirole) | cytosol | - | 1154819.3.1067_56.peg | -
SKF 96990 Glucuronide beta-glucuronidase | H2O + SKF 96990 Glucuronide → D-glucuronate + SKF 96990 | cytosol | - | 1154819.3.1067_56.peg | -
SKF 89124 Glucuronide beta-glucuronidase | H2O + SKF 89124 Glucuronide → D-glucuronate + Hydroxy Ropinirole | cytosol | - | 1154819.3.1067_56.peg | -
rosuvastatin-glucuronide beta-glucuronidase | 2 H2O + rosuvastatin-glucuronide → 2 D-glucuronate + 2 H+ + rosuvastatin | cytosol | - | 1154819.3.1067_56.peg | -
R-6-Hydroxywarfarin Glucuronate beta-glucuronidase | R-6-Hydroxywarfarin Glucuronate + H2O → R-6-Hydroxywarfarin + D-glucuronate + 2 H+ | cytosol | - | 1154819.3.1067_56.peg | -
R-7-Hydroxy Warfarin Glucuronate beta-glucuronidase | R-7-Hydroxy Warfarin Glucuronate + H2O → R-7-Hydroxywarfarin + D-glucuronate + 2 H+ | cytosol | - | 1154819.3.1067_56.peg | -
R-8-Hydroxywarfarin Glucuronate beta-glucuronidase | R-8-Hydroxywarfarin Glucuronate + H2O → R-8-Hydroxywarfarin + D-glucuronate + 2 H+ | cytosol | - | 1154819.3.1067_56.peg | -
SCH 488128 beta-glucuronidase | H2O + SCH 488128 → Ezetimibe + D-glucuronate | cytosol | - | 1154819.3.1067_56.peg | -
SCH 57871 Glucuronide beta-glucuronidase | H2O + SCH 57871 Glucuronide → D-glucuronate + SCH 57871 | cytosol | - | 1154819.3.1067_56.peg | -
Nw 1689 Acyl Glucuronide beta-glucuronidase | H2O + Nw 1689 Acyl Glucuronide → D-glucuronate + H+ + Nw 1689 (N-Dealkylated Safinamide) | cytosol | - | 1154819.3.1067_56.peg | -
Sulfathiazole Glucuronide beta-glucuronidase | H2O + Sulfathiazole Glucuronide → D-glucuronate + Sulfathiazole | cytosol | - | 1154819.3.1067_56.peg | -
simvastatin-acyl-glucuronide beta-glucuronidase | H2O + simvastatin-acyl-glucuronide → D-glucuronate + H+ + simvastatin dihydroxy acid form | cytosol | - | 1154819.3.1067_56.peg | -
2-Sulfamoylacetylphenol Glucuronide beta-glucuronidase | H2O + 2-Sulfamoylacetylphenol Glucuronide → D-glucuronate + H+ + 2-Sulfamoylacetylphenol | cytosol | - | 1154819.3.1067_56.peg | -
SN38 glucuronide beta-glucuronidase | H2O + SN38 glucuronide → D-glucuronate + H+ + SN-38 | cytosol | - | 1154819.3.1067_56.peg | -
Sulfinpyrazone Glucuronide beta-glucuronidase | H2O + Sulfinpyrazone Glucuronide → D-glucuronate + Sulfinpyrazone | cytosol | - | 1154819.3.1067_56.peg | -
Sulfinpyrazone Sulfone Glucuronide beta-glucuronidase | H2O + Sulfinpyrazone Sulfone Glucuronide → D-glucuronate + Sulfinpyrazone Sulfone | cytosol | - | 1154819.3.1067_56.peg | -
Sitagliptin M3 (Ether Glucuronide Conjugate Of A Hydroxylated Derivative) beta-glucuronidase | H2O + Sitagliptin M3 (Ether Glucuronide Conjugate Of A Hydroxylated Derivative) → D-glucuronate + Sitagliptin | cytosol | - | 1154819.3.1067_56.peg | -
Sitagliptin M4 (N-Carbomyl Glucuronide Conjugate) beta-glucuronidase | H2O + H+ + Sitagliptin M4 (N-Carbomyl Glucuronide Conjugate) → CO2 + D-glucuronate + Sitagliptin | cytosol | - | 1154819.3.1067_56.peg | -
S-4-Hydroxywarfarin Glucuronate beta-glucuronidase | S-4-Hydroxywarfarin Glucuronate + H2O → S-4-Hydroxywarfarin + D-glucuronate + 2 H+ | cytosol | - | 1154819.3.1067_56.peg | -
S-6-Hydroxywarfarin Glucuronate beta-glucuronidase | S-6-Hydroxywarfarin Glucuronate + H2O → S-6-Hydroxywarfarin + D-glucuronate + 2 H+ | cytosol | - | 1154819.3.1067_56.peg | -
N-(2-Methyl-3-Chlorophenyl)-Anthranilic Acid beta-glucuronidase | H2O + N-(2-Methyl-3-Chlorophenyl)-Anthranilic Acid → D-glucuronate + H+ + Tolfenamic Acid | cytosol | - | 1154819.3.1067_56.peg | -
Troglitazone Glucuronide beta-glucuronidase | H2O + Troglitazone Glucuronide → D-glucuronate + Troglitazone | cytosol | - | 1154819.3.1067_56.peg | -
N-(2-Hydroxymethyl-3-Chlorophenyl)-Anthranilic Acid beta-glucuronidase | H2O + N-(2-Hydroxymethyl-3-Chlorophenyl)-Anthranilic Acid → D-glucuronate + H+ + Tolfenamic Acid 2 | cytosol | - | 1154819.3.1067_56.peg | -
N-(2-Hydroxymethyl-3-Chloro-4-Hydroxyphenyl)-Anthranilic Acid beta-glucuronidase | H2O + N-(2-Hydroxymethyl-3-Chloro-4-Hydroxyphenyl)-Anthranilic Acid → D-glucuronate + H+ + Tolfenamic Acid 2A | cytosol | - | 1154819.3.1067_56.peg | -
N-(2-Formyl-3-Chlorophenyl) Anthranilic Acid beta-glucuronidase | H2O + N-(2-Formyl-3-Chlorophenyl) Anthranilic Acid → D-glucuronate + H+ + Tolfenamic Acid 3 | cytosol | - | 1154819.3.1067_56.peg | -
Tolfenamic Acid M4A beta-glucuronidase | H2O + Tolfenamic Acid M4A → D-glucuronate + H+ + Tolfenamic Acid 1A | cytosol | - | 1154819.3.1067_56.peg | -
N-(2-Methyl-3- Chloro-4-Hydroxyphenyl)-Anthranilic Acid beta-glucuronidase | H2O + N-(2-Methyl-3- Chloro-4-Hydroxyphenyl)-Anthranilic Acid → D-glucuronate + H+ + Tolfenamic Acid 1A | cytosol | - | 1154819.3.1067_56.peg | -
Tolfenamic Acid M5A beta-glucuronidase | H2O + Tolfenamic Acid M5A → D-glucuronate + Tolfenamic Acid 1B | cytosol | - | 1154819.3.1067_56.peg | -
Tolfenamic Acid M5B beta-glucuronidase | H2O + Tolfenamic Acid M5B → D-glucuronate + N-(2-Methyl-3-Chloro-5-Hydroxyphenyl)-Anthranilic Acid | cytosol | - | 1154819.3.1067_56.peg | -
N-(2-Methyl-3-Chloro-5-Hydroxyphenyl)-Anthranilic Acid beta-glucuronidase | H2O + N-(2-Methyl-3-Chloro-5-Hydroxyphenyl)-Anthranilic Acid → D-glucuronate + H+ + Tolfenamic Acid 1B | cytosol | - | 1154819.3.1067_56.peg | -
N-(2-Carboxy-3-Chlorophenyl)-Anthranilic Acid beta-glucuronidase | H2O + N-(2-Carboxy-3-Chlorophenyl)-Anthranilic Acid → D-glucuronate + H+ + Tolfenamic Acid 4 | cytosol | - | 1154819.3.1067_56.peg | -
N-(2-Methyl-3-Chloro-4-Metoxyphenyl)-Anthranilic Acid beta-glucuronidase | H2O + N-(2-Methyl-3-Chloro-4-Metoxyphenyl)-Anthranilic Acid → D-glucuronate + H+ + Tolfenamic Acid 1X | cytosol | - | 1154819.3.1067_56.peg | -
Telmisartan Glucuronide beta-glucuronidase | H2O + Telmisartan Glucuronide → D-glucuronate + H+ + Telmisartan | cytosol | - | 1154819.3.1067_56.peg | -
Tolcapone N-Acetyl Amino Glucuronide beta-glucuronidase | H2O + Tolcapone N-Acetyl Amino Glucuronide → D-glucuronate + Tolcapone N-Acetyl Amino Metabolite | cytosol | - | 1154819.3.1067_56.peg | -
Tolcapone Amine Glucuronide beta-glucuronidase | H2O + Tolcapone Amine Glucuronide → D-glucuronate + Tolcapone Amine Derivative | cytosol | - | 1154819.3.1067_56.peg | -
Tolcapone 3-Beta-D-Glucuronide beta-glucuronidase | H2O + Tolcapone 3-Beta-D-Glucuronide → D-glucuronate + Tolcapone | cytosol | - | 1154819.3.1067_56.peg | -
Tempol 1-O-Glucuronide And 4-O-Glucoside beta-glucuronidase | H2O + Tempol 1-O-Glucuronide And 4-O-Glucoside → D-glucuronate + H+ + Tempol 4-O-Glucoside | cytosol | - | 1154819.3.1067_56.peg | -
Tempol 4-O-Glucuronide beta-glucuronidase | H2O + Tempol 4-O-Glucuronide → D-glucuronate + H+ + Tempol Hydroxylamine | cytosol | - | 1154819.3.1067_56.peg | -
thiomethyl-sulphoxide-acetaminophen-glucuronide beta-glucuronidase | H2O + thiomethyl-sulphoxide-acetaminophen-glucuronide → D-glucuronate + thiomethyl-sulphoxide-conjugate-acetaminophen | cytosol | - | 1154819.3.1067_56.peg | -
Eltrombopag M3 (Glucuronide Conjugate) beta-glucuronidase | 2 S-Adenosyl-L-homocysteine + Eltrombopag M3 (Glucuronide Conjugate) + 4 H+ + 2 NADH → 2 S-Adenosyl-L-methionine + D-glucuronate + 2 NAD+ + Sb-611855 (Intermediate Of M3) | cytosol | - | 1154819.3.1067_56.peg | -
glucuronide-conjugate of 3-methoxy-acetaminophen beta-glucuronidase | S-Adenosyl-L-methionine + glucuronide-conjugate of 3-methoxy-acetaminophen + H2O → 3-methoxy-acetaminophen + S-Adenosyl-L-homocysteine + D-glucuronate + H+ | cytosol | - | 1154819.3.1067_56.peg | -

Subsystem: Drug metabolism